Cardiolipin Biosynthesis CL(a-13:0/i-13:0/i-13:0/i-14:0)[rac] (PW448323)

Organism: Mus musculus
Category: Metabolic
Propagated by homology from PW387105

Summary
Cardiolipin (CL) is an important component of the inner mitochondrial membrane where it constitutes about 20% of the total lipid composition. It is essential for the optimal function of numerous enzymes that are involved in mitochondrial energy metabolism (Wikipedia). Cardiolipin biosynthesis occurs mainly in the mitochondria, but there also exists an alternative synthesis route for CDP-diacylglycerol that takes place in the endoplasmic reticulum. This second route may supplement this pathway. All membrane-localized enzymes are coloured dark green in the image. First, dihydroxyacetone phosphate (or glycerone phosphate) from glycolysis is used by the cytosolic enzyme glycerol-3-phosphate dehydrogenase [NAD(+)] to synthesize sn-glycerol 3-phosphate. Second, the mitochondrial outer membrane enzyme glycerol-3-phosphate acyltransferase esterifies an acyl-group to the sn-1 position of sn-glycerol 3-phosphate to form 1-acyl-sn-glycerol 3-phosphate (lysophosphatidic acid or LPA). Third, the enzyme 1-acyl-sn-glycerol-3-phosphate acyltransferase converts LPA into phosphatidic acid (PA or 1,2-diacyl-sn-glycerol 3-phosphate) by esterifying an acyl-group to the sn-2 position of the glycerol backbone. PA is then transferred to the inner mitochondrial membrane to continue cardiolipin synthesis. Fourth, magnesium-dependent phosphatidate cytidylyltransferase catalyzes the conversion of PA into CDP-diacylglycerol. Fifth, CDP-diacylglycerol--glycerol-3-phosphate 3-phosphatidyltransferase synthesizes phosphatidylglycerophosphate (PGP). Sixth, phosphatidylglycerophosphatase and protein-tyrosine phosphatase dephosphorylates PGP to form phosphatidylglycerol (PG). Last, cardiolipin synthase catalyzes the synthesis of cardiolipin by transferring a phosphatidyl group from a second CDP-diacylglycerol to PG. It requires a divalent metal cation cofactor.

Proteins
Glycerol-3-phosphate dehydrogenase [NAD(+)], cytoplasmic (Gpd1, P13707); Glycerol-3-phosphate dehydrogenase [NAD(+)], cytoplasmic (Gpd1, Q5DTS5); 1-Acyl-sn-glycerol-3-phosphate acyltransferase epsilon (Agpat5, Q9D1E8); 1-acyl-sn-glycerol-3-phosphate acyltransferase epsilon (Agpat5, Q8CGN6); Phosphatidate cytidylyltransferase 2 (Cds2, Q99L43); Phosphatidate cytidylyltransferase 2 (Cds2, Q6NSU1); CDP-diacylglycerol--glycerol-3-phosphate 3-phosphatidyltransferase, mitochondrial (Pgs1, Q8BHF7); CDP-diacylglycerol--glycerol-3-phosphate 3-phosphatidyltransferase, mitochondrial (Pgs1, Q8R4R7); Phosphatidylglycerophosphatase and protein-tyrosine phosphatase 1 (Ptpmt1, Q66GT5); Phosphatidylglycerophosphatase and protein-tyrosine phosphatase 1 (Ptpmt1, Q9D622); Glycerol-3-phosphate acyltransferase; Cardiolipin synthase

Genes in the diagram
Gpam, Crls1

Metabolites
Anteisotridecanoyl-CoA; CDP-DG(a-13:0/i-13:0); CDP-DG(i-13:0/i-14:0); Coenzyme A; Cytidine monophosphate; Cytidine triphosphate; Dihydroxyacetone phosphate; Glycerol 3-phosphate; Hydrogen Ion; Isotridecanoyl-CoA; LysoPA(a-13:0/0:0); NAD; NADH; PA(a-13:0/i-13:0); PG(16:0/16:0); PGP(a-13:0/i-13:0); Phosphate; Pyrophosphate; Water

Reactions among these elements
1. Dihydroxyacetone phosphate + NADH => Glycerol 3-phosphate + NAD; catalyst: Glycerol-3-phosphate dehydrogenase [NAD(+)], cytoplasmic (Gpd1)
2. Anteisotridecanoyl-CoA + Glycerol 3-phosphate => Coenzyme A + LysoPA(a-13:0/0:0); catalyst: Glycerol-3-phosphate acyltransferase
3. LysoPA(a-13:0/0:0) + Isotridecanoyl-CoA => PA(a-13:0/i-13:0) + Coenzyme A; catalyst: 1-Acyl-sn-glycerol-3-phosphate acyltransferase epsilon
4. Cytidine triphosphate + PA(a-13:0/i-13:0) => Pyrophosphate + CDP-DG(a-13:0/i-13:0); catalyst: Phosphatidate cytidylyltransferase 2
5. CDP-DG(a-13:0/i-13:0) + Glycerol 3-phosphate => PGP(a-13:0/i-13:0) + Cytidine monophosphate; catalyst: CDP-diacylglycerol--glycerol-3-phosphate 3-phosphatidyltransferase, mitochondrial